VITAMIN D METABOLISM in an organism or community that the file does not name
Subsystem of iCHO2291_ec (LewisLabUCSD/iCHO3K), a genome-scale metabolic model of an organism or community that the file does not name. It holds 16 reactions and 5 genes.

1. Previtamin D3 formation (PVD3)
   cholesta-5,7-dien-3beta-ol <=> Previtamin D3; (6Z)-(3S)-9,10-seco-5(10),6,8-cholestatrien-3-ol  (cytoplasm)

2. Lumisterol 3 formation (LS3)
   Previtamin D3; (6Z)-(3S)-9,10-seco-5(10),6,8-cholestatrien-3-ol <=> Lumisterol 3; 9beta,10alpha-Cholesta-5,7-dien-3beta-ol  (cytoplasm)

3. Tachysterol 3 formation (TS3)
   Previtamin D3; (6Z)-(3S)-9,10-seco-5(10),6,8-cholestatrien-3-ol <=> Tachysterol 3; (6E)-(3S)-9,10-seco-5(10),6,8-cholestatrien-3-ol  (cytoplasm)

4. Vitamin D3 formation (VD3)
   Previtamin D3; (6Z)-(3S)-9,10-seco-5(10),6,8-cholestatrien-3-ol <=> Calciol; (+)-Vitamin D3  (cytoplasm)

5. Vitamin D3 25-hydroxylase (CYP2R1), EC 1.14.14.24
   O2 + H+ + NADPH(-4) + Calciol; (+)-Vitamin D3 => H2O + Calcidiol; 25-Hydroxyvitamin D3 + NADP(-3)  (cytoplasm)
   Genes: 100772751

6. 1-alpha hydroxylation of 25-hydroxy vitamin D (25HVITD3c), EC 1.14.15.16
   O2 + H+ + NADPH(-4) + Calcidiol; 25-Hydroxyvitamin D3 => H2O + Calcitriol; 1-alpha-25-Dihydroxyvitamin D3 + NADP(-3)  (cytoplasm)
   Genes: 100751280 or 100751853 or 100773278

7. Vitamin D-25-hydroxylase (D2) (VITD2Hm), EC 1.14.14.24
   H+ + NADPH(-4) + O2 + vitamin D2; ergocalciferol => H2O + NADP(-3) + 25-Hydroxyvitamin D2  (mitochondrion)
   Genes: (100751584) and (100751853) and (100773278)

8. 24R-Vitamin D-25-hydroxylase (D2) (24_25VITD2Hm), EC 1.14.15.16
   H+ + NADPH(-4) + O2 + 25-Hydroxyvitamin D2 => 24R,25-Dihyoxyvitamin D2 + H2O + NADP(-3)  (mitochondrion)
   Genes: 100751280 or 100751853 or 100773278

9. 1-alpha-Vitamin D-24,25-hydroxylase (D2) (1a_24_25VITD2Hm), EC 1.14.15.16
   H+ + NADPH(-4) + O2 + 24R,25-Dihyoxyvitamin D2 => H2O + NADP(-3) + 1-alpha,24R,25-Trihydroxyvitamin D2  (mitochondrion)
   Genes: 100751280 or 100751853 or 100773278

10. 1-alpha-Vitamin D-25-hydroxylase (D2) (25VITD2Hm), EC 1.14.15.18
   H+ + NADPH(-4) + O2 + 25-Hydroxyvitamin D2 => H2O + NADP(-3) + 1-alpha,25-Dihydroxyvitamin D2  (mitochondrion)
   Genes: 100751280 or 100751853 or 100773278

11. 1-alpha,24R,25-Vitamin D-hydroxylase (D2) (1a_25VITD2Hm), EC 1.14.15.16
   H+ + NADPH(-4) + O2 + 1-alpha,25-Dihydroxyvitamin D2 => H2O + NADP(-3) + 1-alpha,24R,25-Trihydroxyvitamin D2  (mitochondrion)
   Genes: 100751280 or 100751853 or 100773278

12. Vitamin D-25-hydroxylase (D3) (VITD3Hm), EC 1.14.14.24
   H+ + NADPH(-4) + O2 + Calciol; (+)-Vitamin D3 => H2O + NADP(-3) + Calcidiol; 25-Hydroxyvitamin D3  (mitochondrion)
   Genes: (100751584) and (100751853) and (100773278)

13. 24R-Vitamin D-25-hydroxylase (D3) (24_25VITD3Hm), EC 1.14.15.16
   H+ + NADPH(-4) + O2 + Calcidiol; 25-Hydroxyvitamin D3 => H2O + NADP(-3) + (24R)-24,25-dihydroxycalciol  (mitochondrion)
   Genes: 100751280 or 100751853 or 100773278

14. 1-alpha-Vitamin D-24,25-hydroxylase (D3) (1a_24_25VITD3Hm), EC 1.14.15.16
   H+ + NADPH(-4) + O2 + (24R)-24,25-dihydroxycalciol => H2O + NADP(-3) + calcitetrol  (mitochondrion)
   Genes: 100751280 or 100751853 or 100773278

15. 1-alpha-Vitamin D-25-hydroxylase (D3) (25VITD3Hm), EC 1.14.15.18
   H+ + NADPH(-4) + O2 + Calcidiol; 25-Hydroxyvitamin D3 => H2O + NADP(-3) + Calcitriol; 1-alpha-25-Dihydroxyvitamin D3  (mitochondrion)
   Genes: 100751280 or 100751853 or 100773278

16. 1-alpha,24R,25-Vitamin D-hydroxylase (D3) (1a_25VITD3Hm), EC 1.14.15.16
   H+ + NADPH(-4) + O2 + Calcitriol; 1-alpha-25-Dihydroxyvitamin D3 => H2O + NADP(-3) + calcitetrol  (mitochondrion)
   Genes: 100751280 or 100751853 or 100773278